One subsystem of miBC2022_Adlercreutzia_murintestinalis_DSM112345-draft (thh32/MiMiC2), a genome-scale metabolic model of an organism or community that the file does not name: 33 reactions and 1 gene.

- ATP + CoA + Butyrate -> H+ + AMP + PPi + Butyryl-CoA in the cytosol. Butanoate:CoA ligase (AMP-forming) (EC 6.2.1.3), encoded by NODE_11_length_80567_cov_14.797304_58611_60128.
- ATP + CoA + Palmitate -> H+ + AMP + PPi + Palmitoyl-CoA in the cytosol. Palmitate:CoA ligase (AMP-forming) (EC 6.2.1.3), encoded by NODE_11_length_80567_cov_14.797304_58611_60128.
- ATP + CoA + fa1 -> AMP + PPi + fa1coa in the cytosol. FACOAL140(ISO) (EC 6.2.1.3), encoded by NODE_11_length_80567_cov_14.797304_58611_60128.
- ATP + CoA + fa4 -> AMP + PPi + fa4coa in the cytosol. FACOAL150(anteiso) (EC 6.2.1.3), encoded by NODE_11_length_80567_cov_14.797304_58611_60128.
- ATP + CoA + fa3 -> AMP + PPi + fa3coa in the cytosol. FACOAL150(ISO) (EC 6.2.1.3), encoded by NODE_11_length_80567_cov_14.797304_58611_60128.
- ATP + CoA + fa6 -> AMP + PPi + fa6coa in the cytosol. FACOAL160(ISO) (EC 6.2.1.3), encoded by NODE_11_length_80567_cov_14.797304_58611_60128.
- ATP + CoA + fa12 -> AMP + PPi + fa12coa in the cytosol. FACOAL170(anteiso) (EC 6.2.1.3), encoded by NODE_11_length_80567_cov_14.797304_58611_60128.
- ATP + CoA + fa11 -> AMP + PPi + fa11coa in the cytosol. FACOAL170(ISO) (EC 6.2.1.3), encoded by NODE_11_length_80567_cov_14.797304_58611_60128.
- ATP + CoA + Myristic acid -> H+ + AMP + PPi + Myristoyl-CoA in the cytosol. acyl-coenzyme A ligase (EC 6.2.1.3), encoded by NODE_11_length_80567_cov_14.797304_58611_60128.
- ATP [cytosol] + CoA [cytosol] + H+ [extracellular space] + Decanoate [extracellular space] -> 2 H+ [cytosol] + AMP [cytosol] + PPi [cytosol] + Decanoyl-CoA [cytosol]. fatty-acid-CoA ligase (decanoate transport via vectoral Co-A coupling) (EC 6.2.1.3), encoded by NODE_11_length_80567_cov_14.797304_58611_60128.
- ATP [cytosol] + CoA [cytosol] + H+ [extracellular space] + ddca [extracellular space] -> 2 H+ [cytosol] + AMP [cytosol] + PPi [cytosol] + Lauroyl-CoA [cytosol]. fatty-acid-CoA ligase (dodecanoate transport via vectoral Co-A coupling) (EC 6.2.1.3), encoded by NODE_11_length_80567_cov_14.797304_58611_60128.
- ATP [cytosol] + CoA [cytosol] + H+ [extracellular space] + Myristic acid [extracellular space] -> 2 H+ [cytosol] + AMP [cytosol] + PPi [cytosol] + Myristoyl-CoA [cytosol]. fatty-acid-CoA ligase (tetradecanoate transport via vectoral Co-A coupling) (EC 6.2.1.3), encoded by NODE_11_length_80567_cov_14.797304_58611_60128.
- ATP [cytosol] + CoA [cytosol] + H+ [extracellular space] + tetradecenoate [extracellular space] -> H+ [cytosol] + AMP [cytosol] + PPi [cytosol] + Tetradecenoyl-CoA [cytosol]. fatty-acid-CoA ligase (tetradecenoate transport via vectoral Co-A coupling) (EC 6.2.1.3), encoded by NODE_11_length_80567_cov_14.797304_58611_60128.
- ATP [cytosol] + CoA [cytosol] + H+ [extracellular space] + Palmitate [extracellular space] -> 2 H+ [cytosol] + AMP [cytosol] + PPi [cytosol] + Palmitoyl-CoA [cytosol]. fatty-acid-CoA ligase (hexadecanoate transport via vectoral Co-A coupling) (EC 6.2.1.3), encoded by NODE_11_length_80567_cov_14.797304_58611_60128.
- ATP [cytosol] + CoA [cytosol] + H+ [extracellular space] + hexadecenoate [extracellular space] -> H+ [cytosol] + AMP [cytosol] + PPi [cytosol] + Hexadecenoyl-CoA [cytosol]. fatty-acid-CoA ligase (hexadecenoate transport via vectoral Co-A coupling) (EC 6.2.1.3), encoded by NODE_11_length_80567_cov_14.797304_58611_60128.
- ATP [cytosol] + CoA [cytosol] + H+ [extracellular space] + ocdca [extracellular space] -> 2 H+ [cytosol] + AMP [cytosol] + PPi [cytosol] + strcoa [cytosol]. fatty-acid-CoA ligase (octadecanoate transport via vectoral Co-A coupling) (EC 6.2.1.3), encoded by NODE_11_length_80567_cov_14.797304_58611_60128.
- ATP [cytosol] + CoA [cytosol] + H+ [extracellular space] + octadecenoate [extracellular space] -> H+ [cytosol] + AMP [cytosol] + PPi [cytosol] + Octadecenoyl-CoA [cytosol]. fatty-acid-CoA ligase (octadecenoate transport via vectoral Co-A coupling) (EC 6.2.1.3), encoded by NODE_11_length_80567_cov_14.797304_58611_60128.
- ATP [cytosol] + CoA [cytosol] + H+ [extracellular space] + Hexanoate [extracellular space] -> 2 H+ [cytosol] + AMP [cytosol] + PPi [cytosol] + Hexanoyl-CoA [cytosol]. fatty-acid-CoA ligase (hexanoate transport via vectoral Co-A coupling) (EC 6.2.1.3), encoded by NODE_11_length_80567_cov_14.797304_58611_60128.
- ATP [cytosol] + CoA [cytosol] + H+ [extracellular space] + octanoate [extracellular space] -> 2 H+ [cytosol] + AMP [cytosol] + PPi [cytosol] + Octanoyl-CoA [cytosol]. fatty-acid-CoA ligase (octanoate transport via vectoral Co-A coupling) (EC 6.2.1.3), encoded by NODE_11_length_80567_cov_14.797304_58611_60128.
- ATP + CoA + octanoate -> H+ + AMP + PPi + Octanoyl-CoA in the cytosol. octanoyl-CoA ligase (EC 6.2.1.3), encoded by NODE_11_length_80567_cov_14.797304_58611_60128.
- ATP + CoA + octadecynoate -> AMP + PPi + Octadecynoyl-CoA in the cytosol. fatty-acid--CoA ligase (octadecynoate) (EC 6.2.1.3), encoded by NODE_11_length_80567_cov_14.797304_58611_60128.
- ATP + CoA + ocdca -> H+ + AMP + PPi + strcoa in the cytosol. acyl-coenzyme A ligase (EC 6.2.1.3), encoded by NODE_11_length_80567_cov_14.797304_58611_60128.
- ATP + CoA + ddca -> H+ + AMP + PPi + Lauroyl-CoA in the cytosol. acyl-coenzyme A ligase (EC 6.2.1.3), encoded by NODE_11_length_80567_cov_14.797304_58611_60128.
- ATP + CoA + Decanoate -> H+ + AMP + PPi + Decanoyl-CoA in the cytosol. fatty-acid--CoA ligase (decanoate), peroxisomal (EC 6.2.1.3), encoded by NODE_11_length_80567_cov_14.797304_58611_60128.
- ATP + CoA + Fatty acid (Iso-C16:1) <-> H+ + AMP + PPi + Iso-C16:1 CoA in the cytosol. fatty-acid--CoA ligase (Iso-C16:1) (EC 6.2.1.3), encoded by NODE_11_length_80567_cov_14.797304_58611_60128.
- ATP + CoA + Fatty acid (Anteiso-C17:1) <-> H+ + AMP + PPi + Anteiso-C17:1 CoA in the cytosol. fatty-acid--CoA ligase (anteiso-C17:1) (EC 6.2.1.3), encoded by NODE_11_length_80567_cov_14.797304_58611_60128.
- ATP + CoA + Fatty acid (Iso-C17:1) <-> H+ + AMP + PPi + Iso-C17:1 CoA in the cytosol. fatty-acid--CoA ligase (Iso-C17:1) (EC 6.2.1.3), encoded by NODE_11_length_80567_cov_14.797304_58611_60128.
- ATP + CoA + fa1 -> AMP + PPi + Iso-C14:0 CoA in the cytosol. fatty-acid--CoA ligase (Iso-C14:0) (EC 6.2.1.3), encoded by NODE_11_length_80567_cov_14.797304_58611_60128.
- ATP + CoA + fa4 -> AMP + PPi + Anteiso-C15:0 CoA in the cytosol. fatty-acid--CoA ligase (anteiso-C15:0) (EC 6.2.1.3), encoded by NODE_11_length_80567_cov_14.797304_58611_60128.
- ATP + CoA + fa3 -> AMP + PPi + Iso-C15:0 CoA in the cytosol. fatty-acid--CoA ligase (Iso-C15:0) (EC 6.2.1.3), encoded by NODE_11_length_80567_cov_14.797304_58611_60128.
- ATP + CoA + fa6 -> AMP + PPi + Iso-C16:0 CoA in the cytosol. fatty-acid--CoA ligase (Iso-C16:0) (EC 6.2.1.3), encoded by NODE_11_length_80567_cov_14.797304_58611_60128.
- ATP + CoA + fa11 -> AMP + PPi + Iso-C17:0 CoA in the cytosol. fatty-acid--CoA ligase (Iso-C17:0) (EC 6.2.1.3), encoded by NODE_11_length_80567_cov_14.797304_58611_60128.
- ATP + CoA + Oleate -> H+ + AMP + PPi + cis-octadec-9-enoyl-coa in the cytosol. acyl coa transferase (c18:1(c9)) (EC 6.2.1.3), encoded by NODE_11_length_80567_cov_14.797304_58611_60128.

Subsystem: 6-gingerol analog biosynthesis (engineered)